AGORA2 Leuconostoc citreum KM20: Vitamin B12 metabolism
Organism: Leuconostoc citreum KM20
6 reactions.
Reactions are grouped by the subsystem they have in other AGORA2 strains.

reaction | equation | compartment | EC | gene rule | PMID
Cobinamide adenyltransferase | ATP + Cobinamide + H+ <-> Adenosyl cobinamide + triphosphate(5-) | cytoplasm | 2.5.1.17 | - | -
Adenosyl cobinamide kinase | Adenosyl cobinamide + ATP -> Adenosyl cobinamide phosphate + ADP + H+ | cytoplasm | 2.7.1.156 | - | -
Adenosyl cobinamide phosphate guanyltransferase | Adenosyl cobinamide phosphate + GTP + H+ -> Adenosine-GDP-cobinamide + Diphosphate | cytoplasm | 2.7.1.156 | - | -
Adenosylcobalamin 5-phosphate synthase | Adenosine-GDP-cobinamide + N1-(alpha-D-ribosyl)-5,6-dimethylbenzimidazole -> Adenosylcobalamin + GMP + H+ | cytoplasm | 3.1.3.73 | - | -
Oxygen Independent coproporphyrinogen-III oxidase | 2 S-Adenosyl-L-methionine + Coproporphyrinogen III -> 2 CO2 + 2 5-Deoxyadenosine + 2 L-methionine + Protoporphyrinogen IX | cytoplasm | 1.3.99.22 | - | -
alpha-ribazole 5-phosphate phosphatase | N1-(5-Phospho-alpha-D-ribosyl)-5,6-dimethylbenzimidazole + H2O -> phosphate + N1-(alpha-D-ribosyl)-5,6-dimethylbenzimidazole | cytoplasm | 3.1.3.- | - | -